One subsystem of GCA_025147485.1 (dienerlab/2026_strain_course), a genome-scale metabolic model of an organism or community that the file does not name: 6 reactions and 3 genes.

1. alanine racemase, EC 5.1.1.10, 5.1.1.1
   L-Alanine <-> D-Alanine  (cytosol)
   Genes: CP102263_1_1567 or CP102263_1_1627 or CP102263_1_2575

2. glutamine racemase, EC 5.1.1.10, 5.1.1.1
   L-Glutamine <-> D-Glutamine  (cytosol)
   Genes: CP102263_1_1567 or CP102263_1_1627 or CP102263_1_2575

3. serine racemase, EC 5.1.1.10, 5.1.1.1
   L-Serine <-> D-Serine  (cytosol)
   Genes: CP102263_1_1567 or CP102263_1_1627 or CP102263_1_2575

4. ornithine racemase, EC 5.1.1.10, 5.1.1.1
   Ornithine <-> D-Ornithine  (cytosol)
   Genes: CP102263_1_1567 or CP102263_1_1627 or CP102263_1_2575

5. 2-Amino-3-mercaptopropionic acid racemase, EC 5.1.1.10, 5.1.1.1
   L-Cysteine <-> D-Cysteine  (cytosol)
   Genes: CP102263_1_1567 or CP102263_1_1627 or CP102263_1_2575

6. amino-acid racemase, EC 5.1.1.10, 5.1.1.1
   L-Amino acid <-> D-Amino acid  (cytosol)
   Genes: CP102263_1_1567 or CP102263_1_1627 or CP102263_1_2575

Genes: CP102263_1_1567, CP102263_1_1627, CP102263_1_2575

Subsystem: PWY-8072